One subsystem of AGORA2 Pseudomonas aeruginosa SJTD 1, a genome-scale metabolic model of Pseudomonas aeruginosa SJTD 1, version 2.01: 4 reactions and 2 genes.
Reactions are grouped by the subsystem they have in other AGORA2 strains.

reaction | equation | compartment | EC | gene rule | PMID
Coniferyl aldehyde:NADP oxidoreductase | Coniferaldehyde + Water + Nicotinamide adenine dinucleotide phosphate ⇌ Ferulate + 2 proton + Nicotinamide adenine dinucleotide phosphate - reduced | cytoplasm | - | A214_RS09545 or WP_003095001.1 | -
Coniferyl aldehyde:NAD oxidoreductase | Coniferaldehyde + Water + Nicotinamide adenine dinucleotide ⇌ Ferulate + 2 proton + Nicotinamide adenine dinucleotide - reduced | cytoplasm | - | WP_003095001.1 or A214_RS09545 | -
sinapoyl aldehyde:NADP oxidoreductase | Water + Nicotinamide adenine dinucleotide phosphate + Sinapaldehyde ⇌ 2 proton + Nicotinamide adenine dinucleotide phosphate - reduced + Sinapate | cytoplasm | - | A214_RS09545 or WP_003095001.1 | -
sinapoyl aldehyde:NAD oxidoreductase | Water + Nicotinamide adenine dinucleotide + Sinapaldehyde ⇌ 2 proton + Nicotinamide adenine dinucleotide - reduced + Sinapate | cytoplasm | - | WP_003095001.1 or A214_RS09545 | -

Subsystem: Phenylpropanoid biosynthesis